# Microbial metabolism in diverse environments - Pseudoalteromonas sp. SD03
KEGG pathway pssd01120
Organism: Pseudoalteromonas sp. SD03 (Prokaryotes > Bacteria > other Gammaproteobacteria > Pseudoalteromonas)
Derived from the reference map by orthology, which does not show that the pathway is active here.
Only part of this genome's gene assignments is listed here.
Class: Pathway map

Reactions:
* Acetyl-CoA <=> Malonyl-CoA. ATP + Acetyl-CoA + HCO3- <=> ADP + Orthophosphate + Malonyl-CoA (R00742, EC 6.4.1.2). Catalysed by acetyl-CoA carboxylase, biotin carboxylase subunit: accC (ABZP26_14765).
* Succinate <=> Fumarate. Quinone + Succinate <=> Hydroquinone + Fumarate (R02164, EC 1.3.5.1). Catalysed by succinate dehydrogenase iron-sulfur subunit: ABZP26_08870.
* Fumarate <=> (S)-Malate. (S)-Malate <=> Fumarate + H2O (R01082, EC 4.2.1.2). Catalysed by fumarate hydratase, class I: ABZP26_10000.
* Succinate <=> Succinyl-CoA. ATP + Succinate + CoA <=> ADP + Orthophosphate + Succinyl-CoA (R00405, EC 6.2.1.5). Catalysed by succinyl-CoA synthetase alpha subunit: sucD (ABZP26_08850); succinyl-CoA synthetase beta subunit: sucC (ABZP26_08855).
* D-Glyceraldehyde 3-phosphate + Glycerone phosphate <=> D-Fructose 1,6-bisphosphate. D-Fructose 1,6-bisphosphate <=> Glycerone phosphate + D-Glyceraldehyde 3-phosphate (R01068, EC 4.1.2.13). Catalysed by fructose-bisphosphate aldolase, class II: fba (ABZP26_13000).
* D-Erythrose 4-phosphate + Glycerone phosphate <=> Sedoheptulose 1,7-bisphosphate. Sedoheptulose 1,7-bisphosphate <=> Glycerone phosphate + D-Erythrose 4-phosphate (R01829, EC 4.1.2.13). Catalysed by fructose-bisphosphate aldolase, class II: fba.
* Acetate <=> Acetyl-CoA. ATP + Acetate + CoA <=> AMP + Diphosphate + Acetyl-CoA (R00235, EC 6.2.1.1). Catalysed by acetyl-CoA synthetase: acs (ABZP26_12500).
* L-Aspartate <=> 4-Phospho-L-aspartate. ATP + L-Aspartate <=> ADP + 4-Phospho-L-aspartate (R00480, EC 2.7.2.4). Catalysed by bifunctional aspartokinase / homoserine dehydrogenase 1: thrA (ABZP26_03900).
* Sulfate <=> Adenylyl sulfate. ATP + Sulfate <=> Diphosphate + Adenylyl sulfate (R00529, EC 2.7.7.4). Catalysed by sulfate adenylyltransferase subunit 2: cysD (ABZP26_01120).
* 2-Methylcitrate <=> 2-Methyl-trans-aconitate. 2-Methylcitrate <=> 2-Methyl-trans-aconitate + H2O (R11263, EC 4.2.1.117). Catalysed by 2-methylcitrate dehydratase (2-methyl-trans-aconitate forming): acnD (ABZP26_07015).
* Pyruvate <=> Phosphoenolpyruvate. ATP + Pyruvate <=> ADP + Phosphoenolpyruvate (R00200, EC 2.7.1.40). Catalysed by pyruvate kinase: pyk (ABZP26_07805).
* Pyruvate <=> Acetyl-CoA. Pyruvate + CoA + NAD+ <=> Acetyl-CoA + CO2 + NADH + H+ (R00209, EC 1.2.1.104). Catalysed by pyruvate dehydrogenase E1 component: aceE (ABZP26_14180); dihydrolipoyl dehydrogenase: lpdA (ABZP26_14170).
* 2-Oxoglutarate <=> Succinyl-CoA. 2-Oxoglutarate + CoA + NAD+ <=> Succinyl-CoA + CO2 + NADH + H+ (R08549, EC 1.2.1.105). Catalysed by dihydrolipoyl dehydrogenase: lpdA.
* L-Glutamyl-tRNA(Glu) <=> (S)-4-Amino-5-oxopentanoate. L-Glutamyl-tRNA(Glu) + NADPH + H+ <=> (S)-4-Amino-5-oxopentanoate + tRNA(Glu) + NADP+ (R04109, EC 1.2.1.70). Catalysed by glutamyl-tRNA reductase: hemA (ABZP26_10650).
* 4-Maleylacetoacetate <=> 4-Fumarylacetoacetate (R03181, EC 5.2.1.2). Catalysed by maleylacetoacetate isomerase: maiA (ABZP26_17195).
* D-Fructose 1-phosphate <=> Glycerone phosphate. D-Fructose 1-phosphate <=> Glycerone phosphate + D-Glyceraldehyde (R02568, EC 4.1.2.13). Catalysed by fructose-bisphosphate aldolase, class II: fba.
* D-Glucose 1-phosphate <=> alpha-D-Glucose 6-phosphate (R00959, EC 5.4.2.2). Catalysed by phosphoglucomutase: pgm (ABZP26_08805).
* L-Homoserine <=> L-Aspartate 4-semialdehyde. L-Homoserine + NAD+ <=> L-Aspartate 4-semialdehyde + NADH + H+ (R01773, EC 1.1.1.3). Catalysed by bifunctional aspartokinase / homoserine dehydrogenase 1: thrA.
* L-Homoserine <=> L-Aspartate 4-semialdehyde. L-Homoserine + NADP+ <=> L-Aspartate 4-semialdehyde + NADPH + H+ (R01775, EC 1.1.1.3). Catalysed by bifunctional aspartokinase / homoserine dehydrogenase 1: thrA.
* 2,3,4,5-Tetrahydrodipicolinate <=> (2S,4S)-4-Hydroxy-2,3,4,5-tetrahydrodipicolinate. 2,3,4,5-Tetrahydrodipicolinate + NAD+ + H2O <=> (2S,4S)-4-Hydroxy-2,3,4,5-tetrahydrodipicolinate + NADH + H+ (R04198, EC 1.17.1.8). Catalysed by 4-hydroxy-tetrahydrodipicolinate reductase: dapB (ABZP26_09685).
* 2,3,4,5-Tetrahydrodipicolinate <=> (2S,4S)-4-Hydroxy-2,3,4,5-tetrahydrodipicolinate. 2,3,4,5-Tetrahydrodipicolinate + NADP+ + H2O <=> (2S,4S)-4-Hydroxy-2,3,4,5-tetrahydrodipicolinate + NADPH + H+ (R04199, EC 1.17.1.8). Catalysed by 4-hydroxy-tetrahydrodipicolinate reductase: dapB.

Other genes on the map:
* fdx (ABZP26_02395): ferredoxin, 2Fe-2S [K04755]
